Folate Metabolism in an organism or community that the file does not name
Subsystem of GCF_042849295.1 (pascalaldo/bigg_models_data), a genome-scale metabolic model of an organism or community that the file does not name. It holds 9 reactions and 7 genes.
The model file names no subsystems; reactions are grouped by the subsystem or pathway that their identifiers have in BiGG, VMH, KEGG or MetaCyc, so a group may be only a fragment of its pathway.

1. Folate reductase, EC 1.5.1.3
   Folate + NADPH + H+ -> 7,8-Dihydrofolate + NADP+  (cytosol)
   Genes: CLOINNGCF_042849295_04280

2. 5 formethyltetrahydrofolate cyclo ligase, EC 6.3.3.2
   5-Formyltetrahydrofolate + ATP -> ADP + 5,10-Methenyltetrahydrofolate + Phosphate  (cytosol)
   Genes: CLOINNGCF_042849295_05005

3. Methenyltetrahydrofolate cyclohydrolase, EC 1.5.1.15, 3.5.4.9
   H2O + 5,10-Methenyltetrahydrofolate <-> 10-Formyltetrahydrofolate + H+  (cytosol)
   Genes: CLOINNGCF_042849295_14230 or CLOINNGCF_042849295_21970

4. Methylenetetrahydrofolate dehydrogenase (NADP), EC 1.5.1.5
   5,10-Methylenetetrahydrofolate + NADP+ <-> 5,10-Methenyltetrahydrofolate + NADPH  (cytosol)
   Genes: CLOINNGCF_042849295_14230

5. Formate-tetrahydrofolate ligase, EC 6.3.4.3
   ATP + Formate + 5,6,7,8-Tetrahydrofolate -> 10-Formyltetrahydrofolate + ADP + Phosphate  (cytosol)
   Genes: CLOINNGCF_042849295_14230 or CLOINNGCF_042849295_21970

6. Glycolaldehyde dehydrogenase, EC 1.2.1.21
   Glycolaldehyde + H2O + NAD+ -> Glycolate + 2 H+ + NADH  (cytosol)
   Genes: CLOINNGCF_042849295_07470

7. 2-amino-4-hydroxy-6-hydroxymethyldihydropteridine diphosphokinase
   2 Amino 4 hydroxy 6 hydroxymethyl 7 8 dihydropteridine + ATP -> 2 Amino 4 hydroxy 6 hydroxymethyl 7 8 dihydropteridine diphosphate + AMP + H+  (cytosol)

8. Dihydropteroate synthase, EC 2.5.1.15
   2 Amino 4 hydroxy 6 hydroxymethyl 7 8 dihydropteridine diphosphate + 4-Aminobenzoate -> Dihydropteroate + Diphosphate  (cytosol)

9. 5 10 methylenetetrahydrofolatereductase  NADPH, EC 1.5.1.20
   2 H+ + 5,10-Methylenetetrahydrofolate + NADPH -> 5-Methyltetrahydrofolate + NADP+  (cytosol)
   Genes: CLOINNGCF_042849295_09520 or CLOINNGCF_042849295_13505

Genes: CLOINNGCF_042849295_04280, CLOINNGCF_042849295_05005, CLOINNGCF_042849295_14230, CLOINNGCF_042849295_21970, CLOINNGCF_042849295_07470, CLOINNGCF_042849295_09520, CLOINNGCF_042849295_13505